matlab (sysbiolux/ISB705MetabolicNetworkModeling): Eicosanoid metabolism
Organism: Homo sapiens
93 reactions and 38 genes.

1. Leukotriene C4 Carboxypeptidase, EC 2.3.2.2
   Water + Leukotriene C4 <=> Glycine + Leukotriene F4  (cytosol)
   Evidence: PMID 12729612
   Note: Converts leukotriene C4 (LTC4) to leukotriene F4 (LTF4). NJ

2. Leukotriene D4 Dipeptidase, EC 3.4.14.6
   Water + Leukotriene D4 <=> Glycine + Leukotriene E4  (cytosol)
   Evidence: PMID 11160764, 3001504
   Note: Converts leukotriene D4 (LTD4) to leukotriene E4 (LTE4). unknown compartmentalization, cytosolic by default NJ

3. Gamma-Glutamyltransferase, EC 2.3.2.2
   L-Glutamate + Leukotriene E4 <=> Water + Leukotriene F4  (cytosol)
   Evidence: PMID 12729612
   Note: Converts leukotriene E4 (LTE4) to leukotriene D4 (LTE4). NJ

4. Leukotriene C4 Synthase, EC 4.4.1.20
   Reduced Glutathione + Leukotriene A4 => Leukotriene C4  (endoplasmic reticulum)
   Genes: LTC4S or MGST3 or LTC4S or MGST2
   Evidence: PMID 11160764
   Note: previous EC 2.5.1.37 EC: 4.4.1.20 NJ

5. Gamma-Glutamyltransferase 5, EC 2.3.2.2
   Water + Leukotriene C4 <=> L-Glutamate + Leukotriene D4  (endoplasmic reticulum)
   Genes: GGT5
   Evidence: PMID 18357468, 18357469, 6120203
   Note: Cleaves the gamma-glutamyl peptide bond of glutathione conjugates, but maybe not glutathione itself. Converts leukotriene C4 (LTC4) to leukotriene D4 (LTD4). NJ

6. Cytochrome P450 4B1, EC 1.14.14.1
   Oxygen + Arachidonate + Proton + Nicotinamide Adenine Dinucleotide Phosphate - Reduced => Water + Nicotinamide Adenine Dinucleotide Phosphate + 12 Hydroxy Arachidonic Acid  (endoplasmic reticulum)
   Genes: CYP2F1
   Evidence: PMID 11996015, 15579107, 2574990
   Note: _12 hydroxylation of arachidonic acid NJ

7. Cytochrome P450 4F12/4F2, EC 1.14.14.1
   Oxygen + Arachidonate + Proton + Nicotinamide Adenine Dinucleotide Phosphate - Reduced => Water + Nicotinamide Adenine Dinucleotide Phosphate + W-Hydroxyl Arachidonic Acid  (endoplasmic reticulum)
   Genes: CYP4F12
   Evidence: PMID 15579107
   Note: omega hydroxylation of arachidonic acid NJ

8. Cytochrome P450 4F12/4F2, EC 1.14.14.1
   Oxygen + Proton + Nicotinamide Adenine Dinucleotide Phosphate - Reduced + Leukotriene B4 => Water + Nicotinamide Adenine Dinucleotide Phosphate + W-Hydroxyl Leukotriene B4  (endoplasmic reticulum)
   Genes: CYP4F3 or CYP4F2 or CYP4F12
   Evidence: PMID 15145985, 15579107, 8026587, 8486631
   Note: omega hydroxylation of leukotriene B4 - see CYP4F3 NJ

9. Cytochrome P450 Leukotriene B4
   1.5 Oxygen + Nicotinamide Adenine Dinucleotide Phosphate - Reduced + W-Hydroxyl Leukotriene B4 => 2 Water + Nicotinamide Adenine Dinucleotide Phosphate + W-Carboxy Leukotriene B4  (endoplasmic reticulum)
   Evidence: PMID 11160764, 2172735, 3001504
   Note: further oxidation of omega hydroxy LTB4 (leukotriene B4) stoichiometry inferrered - explicity primary literature refs not found NJ

10. Aldehyde Dehydrogenase (NAD+), EC 1.2.1.3
   Water + Nicotinamide Adenine Dinucleotide + 20-Oxo-Leukotriene B4 <=> 2 Proton + Nicotinamide Adenine Dinucleotide - Reduced + W-Carboxy Leukotriene B4  (endoplasmic reticulum)
   Genes: ALDH3A2 or ALDH3A1
   Evidence: PMID 11368003, 9799565, 9862787

11. RE3016, EC 1.1.1.2
   Water + Proton + W-Carboxy Leukotriene B4 <=> 20-Trihydroxy-Leukotriene-B4  (endoplasmic reticulum)
   Evidence: PMID 11368003, 9799565, 9862787

12. Alcohol Dehydrogenase, EC 1.1.1.1
   Nicotinamide Adenine Dinucleotide + W-Hydroxyl Leukotriene B4 <=> Proton + Nicotinamide Adenine Dinucleotide - Reduced + 20-Oxo-Leukotriene B4  (endoplasmic reticulum)
   Evidence: PMID 11368003, 9799565, 9862787

13. RE3017, EC 1.3.3.6
   Water + 20-Oxo-Leukotriene B4 <=> 20-Dihydroxyleukotriene B4  (endoplasmic reticulum)
   Evidence: PMID 11368003, 9799565, 9862787

14. Leukotriene-B4 20-Monooxygenase, EC 1.14.13.30
   Oxygen + Proton + Nicotinamide Adenine Dinucleotide Phosphate - Reduced + 20-Dihydroxyleukotriene B4 => Water + Nicotinamide Adenine Dinucleotide Phosphate + 20-Trihydroxy-Leukotriene-B4  (endoplasmic reticulum)
   Genes: CYP4F2 or CYP4F3 or CYP4F22
   Evidence: PMID 11368003, 9799565, 9862787

15. Leukotriene-B4 20-Monooxygenase, EC 1.14.13.30
   Oxygen + Proton + Nicotinamide Adenine Dinucleotide Phosphate - Reduced + W-Hydroxyl Leukotriene B4 => Water + Nicotinamide Adenine Dinucleotide Phosphate + 20-Dihydroxyleukotriene B4  (endoplasmic reticulum)
   Genes: CYP4F2 or CYP4F3 or CYP4F22
   Evidence: PMID 11368003, 9799565, 9862787

16. Cytochrome P450 4F8, EC 1.14.14.1
   Oxygen + Arachidonate + Proton + Nicotinamide Adenine Dinucleotide Phosphate - Reduced => Water + Nicotinamide Adenine Dinucleotide Phosphate + 18 Hydroxy Arachidonic Acid  (endoplasmic reticulum)
   Genes: CYP4F8
   Evidence: PMID 10405341, 15579107
   Note: w-2 hydroxylation of arachidonic acid -> 19R-Hydroxyprostaglandins NJ

17. Prostaglandin G/H Synthase, EC 1.14.99.1
   2 Oxygen + Arachidonate + Proton + Nicotinamide Adenine Dinucleotide Phosphate - Reduced => Water + Nicotinamide Adenine Dinucleotide Phosphate + Prostaglandin H2  (endoplasmic reticulum)
   Genes: PTGS2 or PTGS1
   Evidence: PMID 14511332, 1907252

18. Prostaglandin-H2 D-Isomerase [Precursor], EC 5.3.99.2
   Prostaglandin H2 <=> Prostaglandin D2  (endoplasmic reticulum)
   Genes: PTGDS or HPGDS
   Evidence: PMID 9065498, 9353279
   Note: noted on RER, but also cytoplasmic structures NJ

19. RE2079
   Prostaglandin D2 <=> Water + Prostaglandin J2  (endoplasmic reticulum)
   Evidence: PMID 10200320, 11786541, 8521498, 9755286

20. RE3421
   Prostaglandin J2 <=> Delta12-Prostaglandin J2  (endoplasmic reticulum)
   Evidence: PMID 11786541, 8521498

21. RE3524, EC 3.3.2.6
   Prostaglandin D2 <=> Water + Delta12-Prostaglandin J2  (endoplasmic reticulum)
   Evidence: PMID 9755286

22. Prostaglandin E Synthase, EC 5.3.99.3
   Prostaglandin H2 <=> Prostaglandin E2  (endoplasmic reticulum)
   Genes: PTGES2 or PTGES2 or PTGES or PTGES2 or PTGES or PTGES2
   Evidence: PMID 11847219

23. Prostaglandin I2 Synthase, EC 5.3.99.4
   Prostaglandin H2 <=> Prostaglandin I2  (endoplasmic reticulum)
   Genes: PTGIS
   Evidence: PMID 2120373, 2491846

24. RE2958
   Water + Prostaglandin I2 <=> 6-Oxo-Prostaglandin F1Alpha  (endoplasmic reticulum)
   Evidence: PMID 10534257

25. Thromboxane-A Synthase, EC 5.3.99.5
   Prostaglandin H2 => Thromboxane A2  (endoplasmic reticulum)
   Genes: TBXAS1
   Evidence: PMID 10903770, 2491846, 7811713

26. HMR 1315
   Water + Thromboxane A2 <=> 9S,11,15S-Trihydroxy-Thromboxa-5Z,13E-Dien-1-Oic Acid  (endoplasmic reticulum)
   KEGG R03878

27. RE1978
   Water + Anandamide <=> Arachidonate + Ethanolamine  (cytosol)
   Evidence: PMID 11585048, 12023533, 12060782

28. Arachidonate 12-Lipoxygenase, EC 1.13.11.31
   Oxygen + Arachidonate => 12-Hydroperoxyeicosa-5,8,10,14-tetraenoate  (cytosol)
   Genes: ALOX12
   Evidence: PMID 2217179, 2377602

29. Arachidonate 15-Lipoxygenase, EC 1.13.11.33
   Oxygen + Arachidonate => 15S-Hydroperoxyeicosatetraenoate  (cytosol)
   Genes: ALOX15B or ALOX15
   Evidence: PMID 11839751
   Note: Converts arachidonic acid to 15S-hydroperoxyeicosatetraenoic acid. Also acts on C-12 of arachidonate as well as on linoleic acid. NJ

30. RE3490, EC 3.1.2.2
   15S-Hydroperoxyeicosatetraenoate <=> Water + 15(S)-(15R)-15-Hydroxyeicosa-5Z,8Z,11Z,13E,17Z-Pentaenoate  (cytosol)
   Evidence: PMID 11034610

31. Arachidonate 5-Lipoxygenase, EC 1.13.11.34
   Oxygen + Arachidonate => 5(S)-Hydroperoxyeicosatetraenoic Acid  (cytosol)
   Genes: ALOX5
   Evidence: PMID 2829172
   Note: cofactors + usage still not clear see version ALOX5b for ATP concomittant hydrolysis - literature notes in vitro requirement for Ca and ATP for activity in addition to Fe

32. Arachidonate 5-Lipoxygenase, EC 1.13.11.34
   5(S)-Hydroperoxyeicosatetraenoic Acid => Water + Leukotriene A4  (cytosol)
   Genes: ALOX5
   Evidence: PMID 11160764, 2829172
   Note: cofactors + usage still not clear unknown mechanism - biochemistry supported by  PMID: 2829172, 11160764

33. Leukotriene A-4 Hydrolase, EC 3.3.2.6
   Water + Leukotriene A4 => Leukotriene B4  (cytosol)
   Genes: LTA4H
   Evidence: PMID 7918238

34. Carbonyl Reductase (NADPH), EC 1.1.1.184
   Nicotinamide Adenine Dinucleotide + Leukotriene B4 <=> Proton + Nicotinamide Adenine Dinucleotide - Reduced + 12-Oxo-Leukotriene B4  (cytosol)
   Genes: CBR3 or CBR1
   Evidence: PMID 11368003, 9799565, 9862787

35. RE3430, EC 1.4.3.6
   Proton + Nicotinamide Adenine Dinucleotide - Reduced + 12-Oxo-Leukotriene B4 <=> Nicotinamide Adenine Dinucleotide + 10,11-Dihydro-12-Oxo-Ltb4  (cytosol)
   Genes: CBR1
   Evidence: PMID 8244977, 9862787

36. Carbonyl Reductase (NADPH), EC 1.1.1.184
   Proton + Nicotinamide Adenine Dinucleotide Phosphate - Reduced + 10,11-Dihydro-12-Oxo-Ltb4 <=> Nicotinamide Adenine Dinucleotide Phosphate + 10,11-Dihydro-Leukotriene B4  (cytosol)
   Genes: CBR3 or CBR1
   Evidence: PMID 8244977, 9862787

37. RE3431, EC 2.5.1.10
   10,11-Dihydro-Leukotriene B4 <=> 10,11-Dihydro-12-Epi-Leukotriene B4  (cytosol)
   Evidence: PMID 8244977, 9862787

38. Leukotriene-B4 20-Monooxygenase, EC 1.14.13.30
   Oxygen + Proton + Nicotinamide Adenine Dinucleotide Phosphate - Reduced + 10,11-Dihydro-12-Epi-Leukotriene B4 => Water + Nicotinamide Adenine Dinucleotide Phosphate + 20-Oh-10,11-Dihydro-Leukotriene B4  (cytosol)
   Evidence: PMID 8244977, 9862787

39. Leukotriene-B4 20-Monooxygenase, EC 1.14.13.30
   Oxygen + Proton + Nicotinamide Adenine Dinucleotide Phosphate - Reduced + 20-Oh-10,11-Dihydro-Leukotriene B4 => Water + Nicotinamide Adenine Dinucleotide Phosphate + 10,11-Dihydro-20-Dihydroxy-Leukotriene B4  (cytosol)
   Evidence: PMID 8244977, 9862787

40. Leukotriene-B4 20-Monooxygenase, EC 1.14.13.30
   Oxygen + Proton + Nicotinamide Adenine Dinucleotide Phosphate - Reduced + 10,11-Dihydro-20-Dihydroxy-Leukotriene B4 => Water + Nicotinamide Adenine Dinucleotide Phosphate + 10,11-Dihydro-20-Trihydroxy-Leukotriene B4  (cytosol)
   Evidence: PMID 8244977, 9862787

41. RE3437, EC 2.3.1.16
   10,11-Dihydro-20-Trihydroxy-Leukotriene B4 <=> Water + Proton + 20-COOH-10,11-Dihydro-Leukotriene B4  (cytosol)
   Evidence: PMID 8244977, 9862787

42. Carbonyl Reductase (NADPH), EC 1.1.1.184
   Proton + Nicotinamide Adenine Dinucleotide Phosphate - Reduced + W-Carboxy Leukotriene B4 <=> Nicotinamide Adenine Dinucleotide Phosphate + 20-COOH-10,11-Dihydro-Leukotriene B4  (cytosol)
   Genes: CBR3 or CBR1
   Evidence: PMID 8847485, 9862787

43. Prostaglandin G/H Synthase, EC 1.14.99.1
   2 Oxygen + Proton + Nicotinamide Adenine Dinucleotide Phosphate - Reduced + Arachidonate => Water + Nicotinamide Adenine Dinucleotide Phosphate + Prostaglandin H2  (cytosol)
   Genes: PTGS2 or PTGS1
   Evidence: PMID 14511332, 1907252

44. Prostaglandin-H2 D-Isomerase [Precursor], EC 5.3.99.2
   Prostaglandin H2 <=> Prostaglandin D2  (cytosol)
   Genes: PTGDS or HPGDS
   Evidence: PMID 9065498, 9353279
   Note: noted on RER, but also cytoplasmic structures NJ

45. RE3422, EC 1.4.3.6
   Prostaglandin D2 <=> Water + 15-Deoxy-Pgd2  (cytosol)
   Evidence: PMID 11786541, 8521498

46. (5Z, 13E)- (15S)-9Alpha, 11Alpha, 15-Trihydroxyprosta-5, 13-Dienoate:NADP+ 11-Oxidoreductase, EC 1.1.1.188
   Proton + Nicotinamide Adenine Dinucleotide Phosphate - Reduced + Prostaglandin D2 <=> Nicotinamide Adenine Dinucleotide Phosphate + Prostaglandin F2Alpha  (cytosol)
   Genes: AKR1C3
   KEGG R02684

47. Prostaglandin-F Synthase, EC 1.1.1.188
   Nicotinamide Adenine Dinucleotide Phosphate + Prostaglandin F2Alpha <=> Proton + Nicotinamide Adenine Dinucleotide Phosphate - Reduced + Prostaglandin H2  (cytosol)
   Evidence: PMID 12543809, 7948008

48. Thromboxane-A Synthase, EC 5.3.99.5
   Prostaglandin H2 <=> 2 Proton + Malonic Dialdehyde + (12S)-12-hydroxyheptadeca-5,8,10-trienoic acid (12S-HHT)  (cytosol)
   Evidence: PMID 11097184, 6440597, 6812567

49. Prostaglandin-E Synthase, EC 5.3.99.3
   Prostaglandin H2 => Prostaglandin E2  (cytosol)
   Genes: PTGES3 or PTGES2 or PTGES
   Evidence: PMID 10922363

50. Carbonyl Reductase [NADPH] 1, EC 1.1.1.197
   Proton + Nicotinamide Adenine Dinucleotide Phosphate - Reduced + Prostaglandin E2 => Nicotinamide Adenine Dinucleotide Phosphate + Prostaglandin F2Alpha  (cytosol)
   Genes: CBR1
   Evidence: PMID 8740524, 9740676
   Note: multiple EC EC 1.1.1.189 EC 1.1.1.197 NJ

51. Formation of 15-Keto-Prostaglandin F2A, EC 1.1.1.141, 1.1.1.196
   Nicotinamide Adenine Dinucleotide + Prostaglandin F2Alpha <=> Proton + Nicotinamide Adenine Dinucleotide - Reduced + 15-Keto-Prostaglandin F2A  (cytosol)
   Genes: HPGD
   Evidence: PMID 21962087
   Note: smiley solution for gap filling

52. HMR 1325, EC 1.1.1.188
   Nicotinamide Adenine Dinucleotide + Prostaglandin F2Alpha => Proton + Nicotinamide Adenine Dinucleotide - Reduced + Prostaglandin H2  (cytosol)
   Genes: AKR1C3
   KEGG R02264

53. RE2069
   Prostaglandin E2 <=> Water + Prostaglandin-B2  (cytosol)
   Evidence: PMID 11447235

54. Prostaglandin-A1 Delta-Isomerase, EC 5.3.3.9
   Prostaglandin-C2 <=> Prostaglandin-B2  (cytosol)
   Evidence: PMID 234423

55. HMR 1321, EC 4.2.1.-
   Water + Prostaglandin-A2 <=> Prostaglandin E2  (cytosol)
   Genes: RPP14 or SCARF2
   Evidence: PMID 10200320, 234423
   KEGG R02583

56. HMR 1332, EC 1.1.1.184, 1.1.1.189
   Water + Prostaglandin J2 <=> Prostaglandin D2  (cytosol)
   Evidence: PMID 9755286, 10200320, 11786541, 8521498
   KEGG R02801

57. RE2078
   Prostaglandin E2 <=> Water + Prostaglandin-A2  (mitochondrion)
   Evidence: PMID 10200320, 234423

58. Carbonyl Reductase (NADPH), EC 1.1.1.184
   Nicotinamide Adenine Dinucleotide + Leukotriene B4 <=> Proton + Nicotinamide Adenine Dinucleotide - Reduced + 12-Oxo-Leukotriene B4  (mitochondrion)
   Genes: DHRS4
   Evidence: PMID 11368003, 9799565, 9862787

59. RE3430, EC 1.14.13.30
   Proton + Nicotinamide Adenine Dinucleotide - Reduced + 12-Oxo-Leukotriene B4 <=> Nicotinamide Adenine Dinucleotide + 10,11-Dihydro-12-Oxo-Ltb4  (mitochondrion)
   Evidence: PMID 8244977, 9862787

60. Carbonyl Reductase (NADPH), EC 1.1.1.184
   Proton + Nicotinamide Adenine Dinucleotide Phosphate - Reduced + 10,11-Dihydro-12-Oxo-Ltb4 <=> Nicotinamide Adenine Dinucleotide Phosphate + 10,11-Dihydro-12-Epi-Leukotriene B4  (mitochondrion)
   Genes: DHRS4
   Evidence: PMID 8244977, 9862787

61. Carbonyl Reductase (NADPH), EC 1.1.1.184
   Nicotinamide Adenine Dinucleotide + Leukotriene B4 <=> Proton + Nicotinamide Adenine Dinucleotide - Reduced + 12-Oxo-Leukotriene B4  (peroxisome)
   Genes: DHRS4
   Evidence: PMID 11368003, 9799565, 9862787

62. RE3430, EC 1.14.13.30
   Proton + Nicotinamide Adenine Dinucleotide - Reduced + 12-Oxo-Leukotriene B4 <=> Nicotinamide Adenine Dinucleotide + 10,11-Dihydro-12-Oxo-Ltb4  (peroxisome)
   Evidence: PMID 8244977, 9862787

63. Carbonyl Reductase (NADPH), EC 1.1.1.184
   Proton + Nicotinamide Adenine Dinucleotide Phosphate - Reduced + 10,11-Dihydro-12-Oxo-Ltb4 <=> Nicotinamide Adenine Dinucleotide Phosphate + 10,11-Dihydro-12-Epi-Leukotriene B4  (peroxisome)
   Genes: DHRS4
   Evidence: PMID 8244977, 9862787

64. Alcohol Dehydrogenase, EC 1.1.1.1
   Nicotinamide Adenine Dinucleotide + W-Hydroxyl Leukotriene B4 <=> Proton + Nicotinamide Adenine Dinucleotide - Reduced + 20-Oxo-Leukotriene B4  (mitochondrion)
   Genes: ADHFE1
   Evidence: PMID 11368003, 9799565, 9862787

65. Aldehyde Dehydrogenase (NAD+), EC 1.2.1.3
   Water + Nicotinamide Adenine Dinucleotide + 20-Oxo-Leukotriene B4 <=> 2 Proton + Nicotinamide Adenine Dinucleotide - Reduced + W-Carboxy Leukotriene B4  (mitochondrion)
   Genes: ALDH2 or ALDH1B1 or ALDH7A1
   Evidence: PMID 11368003, 9799565, 9862787

66. Carbonyl Reductase (NADPH), EC 1.1.1.184
   Proton + Nicotinamide Adenine Dinucleotide Phosphate - Reduced + W-Carboxy Leukotriene B4 <=> Nicotinamide Adenine Dinucleotide Phosphate + 20-COOH-10,11-Dihydro-Leukotriene B4  (mitochondrion)
   Genes: DHRS4
   Evidence: PMID 8847485, 9862787

67. Aldehyde Dehydrogenase (NAD+), EC 1.2.1.3
   Water + Nicotinamide Adenine Dinucleotide + 20-Oxo-Leukotriene B4 <=> 2 Proton + Nicotinamide Adenine Dinucleotide - Reduced + W-Carboxy Leukotriene B4  (cytosol)
   Genes: ALDH9A1 or ALDH3A1
   Evidence: PMID 11368003, 9799565, 9862787

68. Carbonyl Reductase (NADPH), EC 1.1.1.184
   Nicotinamide Adenine Dinucleotide Phosphate + 6-Trans-Leukotriene B4 (5S,12R-Dihydroxy-6E,8E,10E,14Z-Eicosatetraenoic Acid) <=> Proton + Nicotinamide Adenine Dinucleotide Phosphate - Reduced + 5-Oxo-6-Trans-Leukotriene B4  (cytosol)
   Genes: CBR3 or CBR1
   Evidence: PMID 9694844

69. RE3423, EC 1.4.3.6
   Delta12-Prostaglandin J2 <=> Water + 15-Deoxy-Prostaglandin J2  (cytosol)
   Evidence: PMID 11786541, 8521498

70. RE2080
   Prostaglandin J2 <=> Water + 15-Deoxy-Prostaglandin J2  (cytosol)
   Evidence: PMID 10200320, 11786541, 8521498

71. Arachidonate 5-Lipoxygenase, EC 1.13.11.34
   Oxygen + Timnodonic Acid C20:5, N-3 => 5-Hydroperoxy-Epa  (cytosol)
   Evidence: PMID 10617998

72. RE3486, EC 1.14.13.30
   5-Hydroperoxy-Epa <=> Water + Leukotriene A5  (cytosol)
   Evidence: PMID 8847485

73. Leukotriene-A4 Hydrolase, EC 3.3.2.6
   Water + Leukotriene A5 <=> Leukotriene B5  (cytosol)
   Evidence: PMID 6096400, 6330066

74. RE3493, EC 1.3.3.6
   2 Proton + 5-Hydroperoxy-Epa <=> Water + (+-)-5-Hydroxy-6E,8Z,11Z,14Z,17Z-Eicosapentaenoic Acid  (cytosol)
   Evidence: PMID 6330066

75. Prostaglandin-Endoperoxide Synthase, EC 1.14.99.1
   Oxygen + Timnodonic Acid C20:5, N-3 => 15(S)-Hydroperoxy-Epe  (cytosol)
   Evidence: PMID 11034610

76. Prostaglandin-Endoperoxide Synthase, EC 1.14.99.1
   Oxygen + Timnodonic Acid C20:5, N-3 => 15(S)-Hydroperoxy-Epe  (endoplasmic reticulum)
   Genes: PTGS1 or PTGS2
   Evidence: PMID 11034610

77. Prostaglandin-E Synthase, EC 5.3.99.3
   Prostaglandin H3 <=> Prostaglandin-E3  (cytosol)
   Evidence: PMID 12234478

78. RE3566, EC 1.13.11.31
   Prostaglandin-A2 <=> Prostaglandin-C2  (cytosol)
   Evidence: PMID 234423

79. Prostaglandin-E Synthase, EC 5.3.99.3
   Prostaglandin H1 <=> Prostaglandin E1  (cytosol)
   Evidence: PMID 9115911, 9732298

80. RE3568, EC 1.13.11.31
   Prostaglandin E1 <=> Water + Prostaglandin-A1  (cytosol)
   Evidence: PMID 234423

81. RE3556, EC 5.3.3.9
   Prostaglandin-A1 <=> Prostaglandin-C1  (cytosol)
   Evidence: PMID 234423

82. Prostaglandin-A1 Delta-Isomerase, EC 5.3.3.9
   Prostaglandin-C1 <=> Prostaglandin-B1  (cytosol)
   Evidence: PMID 234423

83. Carbonyl Reductase (NADPH), EC 1.1.1.184
   Proton + Nicotinamide Adenine Dinucleotide Phosphate - Reduced + W-Carboxy Leukotriene B4 <=> Nicotinamide Adenine Dinucleotide Phosphate + 20-COOH-10,11-Dihydro-Leukotriene B4  (peroxisome)
   Genes: DHRS4
   Evidence: PMID 8847485, 9862787

84. Formation of Thromboxane B2
   Water + Thromboxane A2 <=> Thromboxane B2  (cytosol)
   Evidence: PMID 21962087
   Note: smiley solution for gap filling

85. NAD Dependent 11-Hydroxythromboxane B2 Dehydrogenase
   Nicotinamide Adenine Dinucleotide + Thromboxane B2 => Proton + Nicotinamide Adenine Dinucleotide - Reduced + 11-Dehydrothromboxane B2  (cytosol)

86. HMR 1317, EC 5.3.99.5
   Proton + Nicotinamide Adenine Dinucleotide - Reduced + 11-Dehydrothromboxane B2 <=> Nicotinamide Adenine Dinucleotide + 9S,11,15S-Trihydroxy-Thromboxa-5Z,13E-Dien-1-Oic Acid  (cytosol)
   KEGG R05060

87. Prostaglandin-Endoperoxide Synthase, EC 1.14.99.1
   2 Oxygen + Arachidonate => Prostaglandin-G2  (endoplasmic reticulum)
   Genes: PTGS2 or PTGS1
   Evidence: PMID 4521806, 4776443

88. Prostaglandin-Endoperoxide Synthase, EC 1.14.99.1
   2 Proton + Prostaglandin-G2 => Water + Prostaglandin H2  (endoplasmic reticulum)
   Genes: PTGS2 or PTGS1
   Evidence: PMID 4514999

89. HMR 1318
   6-Oxo-Prostaglandin F1Alpha <=> Water + Prostaglandin I2  (cytosol)

90. HMR 1373
   Delta12-Prostaglandin J2 <=> Prostaglandin J2  (cytosol)
   KEGG R05058

91. Arachidonate 15-Lipoxygenase, EC 1.13.11.33
   Oxygen + Dihomo-Gamma-Linolenate => 15-Hydroperoxyeicosa-8Z,11Z,13E-Trienoate  (cytosol)
   Genes: ALOX15 or ALOX15B

92. RE3570, EC 1.13.11.31
   2 Proton + 15-Hydroperoxyeicosa-8Z,11Z,13E-Trienoate <=> Water + 15-Hydroxy-(8Z,11Z,13E)-Eicosatrienoate  (cytosol)
   Evidence: PMID 10617998, 1329675

93. Prostaglandin-Endoperoxide Synthase, EC 1.14.99.1
   2 Oxygen + Dihomo-Gamma-Linolenate => Prostaglandin G1  (cytosol)
   Genes: PTGS2 or PTGS1
   Evidence: PMID 9115911, 9732298

Genes: ALOX12, ALOX15B, ALOX15, ALOX5, CBR1, GGT5, LTA4H, LTC4S, MGST3, MGST2, CYP2F1, CYP4F12, CYP4F3, CYP4F2, CYP4F8, PTGDS, HPGDS, PTGES2, PTGES, PTGIS, PTGS2, PTGS1, TBXAS1, CBR3, DHRS4, ADHFE1, ALDH9A1, ALDH3A1, ALDH2, ALDH1B1, ALDH7A1, ALDH3A2, CYP4F22, HPGD, PTGES3, RPP14, SCARF2, AKR1C3